GSMM_BcAH187_C3 (1) (jplfaria/play): Glycolysis / Gluconeogenesis
Organism: an organism or community that the file does not name
20 reactions and 34 genes.
The model file names no subsystems; reactions are grouped by the subsystem or pathway that their identifiers have in BiGG, VMH, KEGG or MetaCyc, so a group may be only a fragment of its pathway.

1. Alcohol dehydrogenase (ethanol, NADP) (ALCD2y), EC 1.1.1.1, 1.1.1.184, 1.1.1.2
   Ethanol + NADP+ <=> Acetaldehyde + H+ + NADPH  (cytosol)
   Genes: G_WP_000649061_1 or G_WP_001179083_1

2. Enolase (ENO), EC 4.2.1.11
   D-Glycerate 2-phosphate <=> H2O + Phosphoenolpyruvate  (cytosol)
   Genes: G_WP_000103957_1

3. Pyruvate kinase (PYK), EC 2.7.1.40
   ADP + H+ + Phosphoenolpyruvate => ATP + Pyruvate  (cytosol)
   Genes: G_WP_001232662_1 or G_WP_080001944_1

4. L-lactate dehydrogenase (LDH_L), EC 1.1.1.27
   L-Lactate + NAD+ <=> H+ + NADH + Pyruvate  (cytosol)
   Genes: G_WP_000715337_1

5. Pyruvate dehydrogenase (PDH), EC 2.3.1.12
   CoA + NAD+ + Pyruvate => Acetyl-CoA + CO2 + NADH  (cytosol)
   Genes: (G_WP_000260111_1 and G_WP_000863427_1) or (G_WP_000068166_1 and G_WP_000260111_1 and G_WP_000536893_1 and G_WP_000863427_1)

6. Phosphoenolpyruvate synthase (PPS), EC 2.7.9.2
   ATP + H2O + Pyruvate => AMP + 2 H+ + Phosphoenolpyruvate + Phosphate  (cytosol)
   Genes: G_WP_000094164_1

7. Glycine-cleavage complex (GCCc), EC 1.8.1.4
   NAD+ + Dihydrolipolprotein => H+ + NADH + Lipoylprotein  (cytosol)
   Genes: G_WP_000260111_1 or (G_WP_000795699_1 and G_WP_000903230_1)

8. Phosphoglycerate mutase (PGM), EC 5.4.2.12
   D-Glycerate 2-phosphate <=> 3-Phospho-D-glycerate  (cytosol)
   Genes: G_WP_000423223_1 or G_WP_000594123_1 or G_WP_000797122_1 or G_WP_000859181_1 or G_WP_001166461_1

9. Fructose-bisphosphate aldolase (FBA), EC 4.1.2.13
   D-Fructose 1,6-bisphosphate <=> Dihydroxyacetone phosphate + Glyceraldehyde 3-phosphate  (cytosol)
   Genes: G_WP_000219758_1 or G_WP_001131850_1

10. Triose-phosphate isomerase (TPI), EC 5.3.1.1
   Dihydroxyacetone phosphate <=> Glyceraldehyde 3-phosphate  (cytosol)
   Genes: G_WP_001231037_1

11. Glyceraldehyde-3-phosphate dehydrogenase (GAPD), EC 1.2.1.59
   Glyceraldehyde 3-phosphate + NAD+ + Phosphate <=> 3-Phospho-D-glyceroyl phosphate + H+ + NADH  (cytosol)
   Genes: G_WP_000161231_1

12. Glyceraldehyde-3-phosphate dehydrogenase (NAD(P)+) (phosphorylating) (GAPDi_nadp), EC 1.2.1.59
   3-Phospho-D-glyceroyl phosphate + H+ + NADPH => Glyceraldehyde 3-phosphate + NADP+ + Phosphate  (cytosol)
   Genes: G_WP_000198972_1

13. Fructose-bisphosphatase (FBP), EC 3.1.3.11
   D-Fructose 1,6-bisphosphate + H2O => D-Fructose 6-phosphate + Phosphate  (cytosol)
   Genes: G_WP_000442333_1

14. Phosphofructokinase (PFK), EC 2.7.1.11
   ATP + D-Fructose 6-phosphate => ADP + D-Fructose 1,6-bisphosphate + H+  (cytosol)
   Genes: G_WP_000821163_1

15. Glucose-6-phosphate isomerase (PGI), EC 5.3.1.9
   D-Glucose 6-phosphate <=> D-Fructose 6-phosphate  (cytosol)
   Genes: G_WP_000103660_1

16. Glucose-6-phosphate phosphatase (G6PP), EC 3.1.3.9
   D-Glucose 6-phosphate + H2O => D-Glucose + Phosphate  (cytosol)
   Genes: G_WP_000594229_1

17. Hexokinase (D-glucose:ATP) (HEX1), EC 2.7.1.2
   ATP + D-Glucose => ADP + D-Glucose 6-phosphate + H+  (cytosol)
   Genes: G_WP_000391706_1 or G_WP_000710425_1

18. Glycogen phosphorylase (GLCP)
   Glycogen + Phosphate => D-Glucose 1-phosphate  (cytosol)
   Genes: G_WP_000494089_1

19. Glucose-1-phosphate adenylyltransferase (GLGC), EC 2.7.7.27
   ATP + D-Glucose 1-phosphate + H+ => ADPglucose + Diphosphate  (cytosol)
   Genes: G_WP_000057613_1 or G_WP_000504138_1

20. Glycogen synthase (ADPGlc) (GLCS1), EC 2.4.1.21
   ADPglucose => ADP + Glycogen + H+  (cytosol)
   Genes: G_WP_000768302_1 or G_WP_002081130_1

Genes: G_WP_000649061_1, G_WP_001179083_1, G_WP_000103957_1, G_WP_000219758_1, G_WP_001131850_1, G_WP_000442333_1, G_WP_000594229_1, G_WP_000161231_1, G_WP_000198972_1, G_WP_000260111_1, G_WP_000795699_1, G_WP_000903230_1, G_WP_000494089_1, G_WP_000768302_1, G_WP_002081130_1, G_WP_000057613_1, G_WP_000504138_1, G_WP_000391706_1, G_WP_000710425_1, G_WP_000715337_1, G_WP_000863427_1, G_WP_000068166_1, G_WP_000536893_1, G_WP_000821163_1, G_WP_000103660_1, G_WP_000423223_1, G_WP_000594123_1, G_WP_000797122_1, G_WP_000859181_1, G_WP_001166461_1, G_WP_000094164_1, G_WP_001232662_1, G_WP_080001944_1, G_WP_001231037_1